Naphthalene degradation in Limosilactobacillus reuteri
Subsystem of Lactobacillus reuteri strain 103o (Tjmoutinho/Lactobacillus), a genome-scale metabolic model of Limosilactobacillus reuteri. It holds 7 reactions and 5 genes.
The model file names no subsystems; reactions are grouped by the subsystem or pathway that their identifiers have in BiGG, VMH, KEGG or MetaCyc, so a group may be only a fragment of its pathway.

1. rxn04723, EC 1.2.1.-
   H2O + NAD + 3-Methylsalicylaldehyde <=> NADH + 2 H+ + 3-Methylsalicylate  (cytosol)
   Genes: 1598_._346_._peg_._722

2. (2-naphthyl)methanol:NAD+ oxidoreductase, EC 1.1.1.1
   NAD + (2-Naphthyl)methanol <=> NADH + H+ + 2-Naphthaldehyde  (cytosol)
   Genes: 1598_._346_._peg_._132 or 1598_._346_._peg_._171 or 1598_._346_._peg_._861 or 1598_._346_._peg_._915

3. rxn04737, EC 1.2.1.-
   H2O + NAD + 2-Naphthaldehyde <=> NADH + 2 H+ + 2-Naphthoic acid  (cytosol)
   Genes: 1598_._346_._peg_._722

4. salicylaldehyde:NAD+ oxidoreductase, EC 1.2.1.-, 1.2.1.65
   H2O + NAD + Salicylaldehyde <=> NADH + 2 H+ + SALC  (cytosol)
   Genes: 1598_._346_._peg_._722

5. 1-hydroxymethylnaphthalene:NAD+ oxidoreductase, EC 1.1.1.1
   NAD + 1-Naphthalenemethanol <=> NADH + H+ + 1-Naphthaldehyde  (cytosol)
   Genes: 1598_._346_._peg_._132 or 1598_._346_._peg_._171 or 1598_._346_._peg_._861 or 1598_._346_._peg_._915

6. rxn04727, EC 1.2.1.-
   H2O + NAD + 1-Naphthaldehyde <=> NADH + 2 H+ + 1-Naphthoic acid  (cytosol)
   Genes: 1598_._346_._peg_._722

7. rxn04744, EC 1.2.1.-
   H2O + NAD + 4-Hydroxymethylsalicylaldehyde <=> NADH + 2 H+ + 4-Hydroxymethylsalicylate  (cytosol)
   Genes: 1598_._346_._peg_._722

Genes: 1598_._346_._peg_._722, 1598_._346_._peg_._132, 1598_._346_._peg_._171, 1598_._346_._peg_._861, 1598_._346_._peg_._915